AGORA2 Escherichia coli 2770900: Benzoate degradation
Organism: Escherichia coli 2770900
3 reactions and 2 genes.

1. 3-oxoadipyl-CoA thiolase (3OXCOAT), EC 2.3.1.174
   CoA + 3-Oxoadipyl-CoA → Acetyl-CoA + Succinyl-CoA  (cytosol)

2. 1,2-dihydrodihydroxybenzoate dehydrogenase (BZDIOLDH), EC 1.3.1.25
   cis-1,2-dihydroxycyclohexa-3,5-diene-1-carboxylate + NAD+ → Catechol + CO2 + H+ + NADH  (cytosol)
   Genes: WP_000347664.1

3. benzoylformate carboxy-lyase (BZLFCL)
   Benzoylformate + H+ ⇌ Benzaldehyde + CO2  (cytosol)
   Genes: EC2770900_RS10000